Fatty Acid Metabolism in an organism or community that the file does not name
Subsystem of curated_model_2017_09_19_15:14:12 (gulermalaria/iPfal17_curation), a genome-scale metabolic model of an organism or community that the file does not name. It holds 3 reactions and 2 genes.
The model file names no subsystems; reactions are grouped by the subsystem or pathway that their identifiers have in BiGG, VMH, KEGG or MetaCyc, so a group may be only a fragment of its pathway.

1. stearoyl-CoA 9-desaturase (DESAT16), EC 1.14.19.1
   H + Nicotinamide adenine dinucleotide phosphate reduced + O2 + Palmitoyl CoA n C160CoA -> 2 H2O + Hexadecenoyl CoA n C161CoA + NADP+  (cytoplasm)
   Genes: PFE0555w

2. stearoyl-CoA 9-desaturase (DESAT18), EC 1.14.19.1
   H + Nicotinamide adenine dinucleotide phosphate reduced + O2 + Stearoyl CoA n C180CoA -> 2 H2O + NADP+ + Octadecenoyl CoA n C181CoA  (cytoplasm)
   Genes: PFE0555w

3. phosphatidylcholine-sterol O-acyltransferase (LCAT1e)
   holesterol + Phosphatidylcholine -> lysophosphatidylcholine + cholesterol_ester  (cytoplasm)
   Genes: PFF1420w